Peptidoglycan biosynthesis in Prochlorococcus marinus subsp. pastoris str. CCMP1986
Subsystem of Model Exported from COBRA Toolbox (segrelab/Prochlorococcus_Model), a genome-scale metabolic model of Prochlorococcus marinus subsp. pastoris str. CCMP1986. It holds 5 reactions and 6 genes.

1. UDP-N-acetylmuramoyl-L-alanyl-D-glutamyl-meso-2,6-diaminoheptanedioate:D-alanyl-D-alanine ligase(ADP-forming) (R04617)
   ATP + D-Alanyl-D-alanine + UDP-N-acetylmuramoyl-L-alanyl-D-gamma-glutamyl-meso-2_6-diaminopimelate → ADP + Orthophosphate + UDP-N-acetylmuramoyl-L-alanyl-D-glutamyl-6-carboxy-L-lysyl-D-alanyl-D-alanine  (cytoplasm)
   Genes: COBRAProtein240 [PMM0610] and COBRAProtein161 [PMM0413]

2. UDP-N-acetylmuramoyl-L-alanyl-gamma-D-glutamyl-meso-2,6-diaminopimeloyl-D-alanyl-D-alanine:undecaprenyl-phosphate phospho-N-acetylmuramoyl-pentapeptide-transferase (R05630)
   UDP-N-acetylmuramoyl-L-alanyl-D-glutamyl-6-carboxy-L-lysyl-D-alanyl-D-alanine + di-trans_poly-cis-Undecaprenyl phosphate → UMP + Undecaprenyl-diphospho-N-acetylmuramoyl-L-alanyl-D-glutamyl-meso-2_6-diaminopimeloyl-D-alanyl-D-alanine  (cytoplasm)
   Genes: COBRAProtein566 [PMM1709]

3. UDP-N-acetyl-D-glucosamine:undecaprenyl-diphospho-N-acetylmuramoyl-L-alanyl-gamma-D-glutamyl-meso-2,6-diaminopimeloyl-D-alanyl-D-alanine 4-beta-N-acetylglucosaminlytransferase (R05032)
   UDP-N-acetyl-alpha-D-glucosamine + Undecaprenyl-diphospho-N-acetylmuramoyl-L-alanyl-D-glutamyl-meso-2_6-diaminopimeloyl-D-alanyl-D-alanine → UDP + Undecaprenyl-diphospho-N-acetylmuramoyl-(N-acetylglucosamine)-L-alanyl-D-glutamyl-meso-2_6-diaminopimeloyl-D-alanyl-D-alanine  (cytoplasm)
   Genes: COBRAProtein79 [PMM0197]

4. [poly-N-acetyl-D-glucosaminyl-(1->4)-(N-acetyl-D-muramoylpentapeptide)]-diphosphoundecaprenol:[N-acetyl-D-glucosaminyl-(1->4)-N-acetyl-D-muramoylpentapeptide]-diphosphoundecaprenol polysaccharidetransferase (R04519)
   Undecaprenyl-diphospho-N-acetylmuramoyl-(N-acetylglucosamine)-L-alanyl-D-glutamyl-meso-2_6-diaminopimeloyl-D-alanyl-D-alanine → di-trans_poly-cis-Undecaprenyl diphosphate + Peptidoglycan  (cytoplasm)
   Genes: COBRAProtein11 [PMM0040]

5. undecaprenyl-diphosphate phosphohydrolase (R05627)
   H2O + di-trans_poly-cis-Undecaprenyl diphosphate → Orthophosphate + di-trans_poly-cis-Undecaprenyl phosphate  (cytoplasm)
   Genes: COBRAProtein346 [PMM0956]